# Mismatch repair - Bacteroides fragilis NCTC 9343
KEGG pathway bfs03430
Organism: Bacteroides fragilis NCTC 9343 (Prokaryotes > Bacteria > Bacteroidota > Bacteroides)
Genes are placed on KEGG's reference pathway by orthology. The organism may not use every step.
Class: Genetic Information Processing > Replication and repair

DNA mismatch repair (MMR) is a highly conserved biological pathway that plays a key role in maintaining genomic stability. MMR corrects DNA mismatches generated during DNA replication, thereby preventing mutations from becoming permanent in dividing cells. MMR also suppresses homologous recombination and was recently shown to play a role in DNA damage signaling. Defects in MMR are associated with genome-wide instability, predisposition to certain types of cancer including HNPCC, resistance to certain chemotherapeutic agents, and abnormalities in meiosis and sterility in mammalian systems. The Escherichia coli MMR pathway has been extensively studied and is well characterized. In E. coli, the mismatch-activated MutS-MutL-ATP complex licenses MutH to incise the nearest unmethylated GATC sequence. UvrD and an exonuclease generate a gap. This gap is filled by pol III and DNA ligase. The GATC sites are then methylated by Dam. Several human MMR proteins have been identified based on their homology to E. coli MMR proteins. These include human homologs of MutS and MutL. Although E. coli MutS and MutL proteins are homodimers, human MutS and MutL homologs are heterodimers. The role of hemimethylated dGATC sites as a signal for strand discrimination is not conserved from E. coli to human. Human MMR is presumed to be nick-directed in vivo, and is thought to discriminate daughter and template strands using a strand-specific nick.

Genes
* mutS (BF9343_4254): putative DNA mismatch repair protein MutS [K03555]
* BF9343_1157: putative DNA mismatch repair MutS protein [K07456]
* mutL (BF9343_3781): putative DNA mismatch repair protein [K03572]
* BF9343_2474: putative helicase [K03657; EC 5.6.2.4]
* BF9343_3673: putative exodeoxyribonuclease VII large subunit [K03601; EC 3.1.11.6]
* BF9343_3672: putative exodeoxyribonuclease VII small subunit [K03602; EC 3.1.11.6]
* BF9343_3604: putative single-stranded-DNA-specific exonuclease [K07462; EC 3.1.-.-]
* ssb (BF9343_1495): putative single-strand binding protein [K03111]
* BF9343_2237: putative single-strand binding protein [K03111]
* dnaE (BF9343_0609): putative DNA polymerase III alpha subunit [K02337; EC 2.7.7.7]
* BF9343_2770: putative DNA polymerase III beta chain [K02338; EC 2.7.7.7]
* BF9343_2985: putative DNA polymerase III [K02343; EC 2.7.7.7]
* BF9343_2399: conserved hypothetical protein [K02340; EC 2.7.7.7]
* BF9343_3805: putative DNA polymerase III delta prime subunit [K02341; EC 2.7.7.7]
* BF9343_2769: putative DNA polymerase III epsilon chain [K02342; EC 2.7.7.7]
* BF9343_1083: putative exonuclease [K02342; EC 2.7.7.7]
* ligA (BF9343_2404): putative DNA ligase [K01972; EC 6.5.1.2]
